Xenobiotics metabolism in Escherichia coli KTE67
Subsystem of AGORA2 Escherichia coli KTE67, a genome-scale metabolic model of Escherichia coli KTE67, version 2.01. It holds 34 reactions and 41 genes.

1. 2-Aryl-2-methylmalonate carboxy-lyase (AMMCL)
   2-Aryl-2-methylmalonate + H+ ⇌ 2-Arylpropionate + CO2  (cytosol)
   Genes: WP_001283506.1 or A1U7_RS06720

2. alcophosphamide:NAD+ oxidoreductase (APOR)
   Aldophosphamide + H+ + NADH ⇌ Alcophosphamide + NAD+  (cytosol)
   Genes: A1U7_RS12230 or A1U7_RS15365 or WP_001528388.1 or A1U7_RS16765 or A1U7_RS11365 or WP_000234746.1 or A1U7_RS00085 or A1U7_RS21145 or A1U7_RS19055 or WP_000737369.1

3. 2-carboxybenzaldehyde dehydrogenase (CBZALDDH)
   H2O + NAD+ + o-Formylbenzoic acid ⇌ 2 H+ + NADH + Phthalate  (cytosol)
   Genes: WP_000799949.1 or WP_001289179.1 or A1U7_RS00880

4. Cyclohexylamine:oxygen oxidoreductase (deaminating) (CHAOR)
   Cyclohexylamine + H2O + O2 → Cyclohexanone + Hydrogen peroxide + Ammonium  (cytosol)
   Genes: A1U7_RS05845 or WP_001094473.1

5. cis-3-Chloro-2-propene-1-ol:NAD+ oxidoreductase (CLPOR)
   cis-3-Chloro-2-propene-1-ol + NAD+ ⇌ cis-3-Chloroallyl aldehyde + H+ + NADH  (cytosol)
   Genes: A1U7_RS12230 or A1U7_RS15365 or A1U7_RS16765 or WP_001528388.1 or A1U7_RS11365 or WP_000234746.1 or A1U7_RS00085 or A1U7_RS21145 or A1U7_RS19055 or WP_000737369.1

6. Cephalosporin-C acetylhdrolase (CSPRNAH)
   Cephalosporin C + H2O ⇌ Acetate + Deacetylcephalosporin C + H+  (cytosol)
   Genes: WP_001298606.1

7. Malonyl-CoA:3,4-dichloroaniline N-malonyltransferase (DCAMT)
   3,4-Dichloroaniline + Malonyl-CoA ⇌ N-(3,4-Dichlorophenyl)-malonamate + CoA  (cytosol)
   Genes: A1U7_RS11435 or WP_000187876.1

8. Dichloromethane chloride-lyase (chloride-hydrolysing) (DCMTHCL)
   Dichloromethane + H2O ⇌ 2 Hydrochloric Acid + formaldehyde  (cytosol)
   Genes: A1U7_RS21605 or WP_000281692.1 or A1U7_RS02710

9. formaldehyde:NAD+ oxidoreductase (mycothiol-formylating) (FALDOR)
   formaldehyde + Mycothiol + NAD+ ⇌ H+ + NADH + S-Formylmycothiol  (cytosol)
   Genes: WP_000799949.1 or WP_001289179.1 or A1U7_RS00880

10. 5,6-dihydro-5-fluorouracil amidohydrolase (DHFUAH)
   5,6-Dihydro-5-fluorouracil + H2O ⇌ alpha-Fluoro-beta-ureidopropionic acid + H+  (cytosol)
   Genes: A1U7_RS19635 or A1U7_RS08935

11. 5-deoxy-5-fluorocytidine aminohydrolase (DOFCAH)
   5-Deoxy-5-fluorocytidine + H2O + H+ ⇌ 5-Deoxy-5-fluorouridine + Ammonium  (cytosol)
   Genes: A1U7_RS15900

12. N-Formimino-L-aspartate iminohydrolase (FASPIH)
   H2O + N-Formimino-L-aspartate ⇌ N-Formyl-L-aspartate + Ammonium  (cytosol)
   Genes: A1U7_RS15965

13. ATP:5-fluorodeoxyuridine 5-phosphotransferase (FDOUPT)
   5-Fluorodeoxyuridine + ATP ⇌ 5-Fluorodeoxyuridine monophosphate + ADP  (cytosol)
   Genes: WP_001173653.1

14. ATP:5-fluorouridine 5-phosphotransferase (FUDNPT)
   5-Fluorouridine + ATP ⇌ 5-Fluorouridine monophosphate + ADP  (cytosol)
   Genes: A1U7_RS04925 or WP_000808349.1

15. 5-fluorouridine monophosphate:diphosphate phospho-alpha-D-ribosyl-transferase (FUMNPRT)
   5-Fluorouracil + H+ + 5-Phospho-alpha-D-ribose 1-diphosphate ⇌ 5-Fluorouridine monophosphate + Diphosphate  (cytosol)
   Genes: WP_000334221.1 or A1U7_RS07190

16. ATP:guanidinoethyyl-methyl-phosphate phosphotransferase (GEMPPT)
   ATP + Guanidinoethyl methyl phosphate ⇌ ADP + H+ + N-Phosphoguanidinoethyl methyl phosphate  (cytosol)
   Genes: WP_001296288.1 or A1U7_RS06200

17. 4-Hydroxybenzoylformate carboxy-lyase (HBZLFCL)
   4-Hydroxybenzoylformate + H+ ⇌ 4-Hydroxybenzaldehyde (iJN746) + CO2  (cytosol)
   Genes: A1U7_RS0123740

18. Trichloroethanol:NAD+ Oxidoreductase (HMR_7038), EC 1.1.1.1
   Chloral Hydrate + H+ + NADH → Trichloroethanol + H2O + NAD+  (cytosol)
   Genes: WP_000737369.1 or A1U7_RS19055 or A1U7_RS21145 or A1U7_RS11365 or A1U7_RS00085 or WP_000234746.1 or A1U7_RS15365 or WP_001528388.1 or A1U7_RS16765 or A1U7_RS12230
   KEGG R07105

19. 4-Hydroxymethylsalicylaldehyde: NAD+ Oxidoreductase (HMSALDOR)
   2-Hydroxy-4-hydroxymethyl-benzaldehyde + H2O + NAD+ ⇌ 4-Hydroxymethylsalicylate + 2 H+ + NADH  (cytosol)
   Genes: A1U7_RS00880 or WP_000799949.1 or WP_001289179.1

20. 1-Hydroxy-2-naphthaldehyde: NAD+ Oxidoreductase (HNALDOR)
   1-Hydroxy-2-naphthaldehyde + H2O + NAD+ ⇌ 1-Hydroxy-2-naphthoate + 2 H+ + NADH  (cytosol)
   Genes: A1U7_RS00880 or WP_000799949.1 or WP_001289179.1

21. 2-hydroxy-6-oxocyclohexane-1-carbonyl-CoA hydrolase (decyclizing) (HOCHCCOAH)
   6-Oxo-2-hydroxycyclohexane-1-carboxyl-CoA + H2O ⇌ 3-Hydroxypimelyl-CoA + H+  (cytosol)
   Genes: A1U7_RS16690 or A1U7_RS07950

22. 4-hydroxy-5-phenyltetrahydro-1,3-oxazin-2-one:NAD+ oxidoreductase (HPTHOOR)
   4-Hydroxy-5-phenyltetrahydro-1,3-oxazin-2-one + NAD+ ⇌ 5-Phenyl-1,3-oxazinane-2,4-dione + H+ + NADH  (cytosol)
   Genes: A1U7_RS15365 or A1U7_RS16765 or WP_001528388.1 or A1U7_RS12230 or A1U7_RS21145 or A1U7_RS11365 or WP_000234746.1 or A1U7_RS00085 or A1U7_RS19055 or WP_000737369.1

23. 3-Isopropylbut-3-enoyl-CoA thioesterase (IPBET)
   3-Isopropylbut-3-enoyl-CoA + H2O ⇌ 3-Isopropylbut-3-enoic acid + CoA + 2 H+  (cytosol)
   Genes: A1U7_RS16690 or A1U7_RS07950

24. 2-Ketocyclohexane-1-carboxyl-CoA Hydrolase (KCHCCOAH)
   2-Oxocyclohexane-1-carbonyl-CoA + H2O ⇌ 2 H+ + Pimeloyl-CoA  (cytosol)
   Genes: A1U7_RS07950 or A1U7_RS16690

25. ATP:5-methyldeoxycytidine-5-phosphate phosphotransferase (MDOCPPT)
   ATP + Deoxy-5-methylcytidylate ⇌ 5-Methyldeoxycytidine diphosphate + ADP  (cytosol)
   Genes: WP_000224573.1

26. 3-Methylsalicylaldehyde: NAD+ Oxidoreductase (MSALDOR)
   H2O + 2-Hydroxy-3-methylbenzaldehyde + NAD+ ⇌ 3-Methylsalicylate + 2 H+ + NADH  (cytosol)
   Genes: WP_001289179.1 or WP_000799949.1 or A1U7_RS00880

27. 1-Naphthaldehyde: NAD+ Oxidoreductase (NPTHALDOR)
   1-Naphthaldehyde + H2O + NAD+ ⇌ alpha-Naphthoic acid + 2 H+ + NADH  (cytosol)
   Genes: WP_000799949.1 or WP_001289179.1 or A1U7_RS00880

28. 2-Naphthaldehyde: NAD+ Oxidoreductase (NPTHLTOR)
   2-Naphthaldehyde + H2O + NAD+ ⇌ beta-Naphthoic acid + 2 H+ + NADH  (cytosol)
   Genes: WP_001289179.1 or WP_000799949.1 or A1U7_RS00880

29. Penicillin hydrolase (PCNH)
   H2O + Penicillin ⇌ H+ + Penicilloic acid  (cytosol)
   Genes: A1U7_RS08935 or A1U7_RS19635

30. Penicillin G Hydrolase (PNCLNH)
   H2O + Penicillin G → Benzylpenicilloic acid + H+  (cytosol)
   Genes: A1U7_RS19635 or A1U7_RS08935

31. 2-phenyl-1,3-propanediol monocarbamate:NAD+ oxidoreductase (PPDMCOR)
   2-Phenyl-1,3-propanediol monocarbamate + NAD+ ⇌ 3-Carbamoyl-2-phenylpropionaldehyde + H+ + NADH  (cytosol)
   Genes: A1U7_RS12230 or A1U7_RS15365 or WP_001528388.1 or A1U7_RS16765 or A1U7_RS11365 or A1U7_RS00085 or WP_000234746.1 or A1U7_RS21145 or A1U7_RS19055 or WP_000737369.1

32. trans-3-Chloro-2-propene-1-ol:NAD+ oxidoreductase (TCLPOR)
   NAD+ + trans-3-Chloro-2-propene-1-ol ⇌ H+ + NADH + trans-3-Chloroallyl aldehyde  (cytosol)
   Genes: A1U7_RS21145 or WP_000234746.1 or A1U7_RS00085 or A1U7_RS11365 or A1U7_RS16765 or WP_001528388.1 or A1U7_RS15365 or A1U7_RS12230 or WP_000737369.1 or A1U7_RS19055

33. 6-thioinosine 5-monophosphate:NAD+ oxidoreductase (TIMNPOR)
   6-Thioinosine 5-monophosphate + H2O + NAD+ ⇌ 6-Thioxanthine 5-monophosphate + H+ + NADH  (cytosol)
   Genes: WP_001296289.1

34. ATP:viomycin O-phosphotransferase (VMCNPT)
   ATP + Viomycin ⇌ ADP + H+ + O-Phosphoviomycin  (cytosol)
   Genes: WP_000002907.1 or A1U7_RS20285

Genes: WP_001283506.1, A1U7_RS06720, A1U7_RS12230, A1U7_RS15365, WP_001528388.1, A1U7_RS16765, A1U7_RS11365, WP_000234746.1, A1U7_RS00085, A1U7_RS21145, A1U7_RS19055, WP_000737369.1, WP_000799949.1, WP_001289179.1, A1U7_RS00880, A1U7_RS05845, WP_001094473.1, WP_001298606.1, A1U7_RS11435, WP_000187876.1, A1U7_RS21605, WP_000281692.1, A1U7_RS02710, A1U7_RS19635, A1U7_RS08935, A1U7_RS15900, A1U7_RS15965, WP_001173653.1, A1U7_RS04925, WP_000808349.1, WP_000334221.1, A1U7_RS07190, WP_001296288.1, A1U7_RS06200, A1U7_RS0123740, A1U7_RS16690, A1U7_RS07950, WP_000224573.1, WP_001296289.1, WP_000002907.1, A1U7_RS20285